EMBL GEMs Actinomyces cardiffensis F0333: Histidine metabolism
Organism: Actinomyces cardiffensis F0333
11 reactions and 11 genes.
The model file names no subsystems; reactions are grouped by the subsystem or pathway that their identifiers have in BiGG, VMH, KEGG or MetaCyc, so a group may be only a fragment of its pathway.

1. Allantoate amidinohydrolase  reversible (ALLTAHr), EC 3.5.3.4
   Allantoate + H2O ⇌ (-)-Ureidoglycolate + Urea  (cytosol)

2. Phosphoribosylpyrophosphate synthetase (PRPPS), EC 2.7.6.1
   ATP + Alpha-D-Ribose 5-phosphate ⇌ AMP + H+ + 5-Phospho-alpha-D-ribose 1-diphosphate  (cytosol)
   Genes: FFA61_RS06585 [WP_005964934_1]

3. ATP phosphoribosyltransferase (ATPPRT), EC 2.4.2.17
   ATP + 5-Phospho-alpha-D-ribose 1-diphosphate → Diphosphate + 1-(5-Phosphoribosyl)-ATP  (cytosol)
   Genes: hisG [WP_005963677_1]

4. Phosphoribosyl-ATP pyrophosphatase (PRATPP), EC 3.6.1.31
   H2O + 1-(5-Phosphoribosyl)-ATP → H+ + Diphosphate + 1-(5-Phosphoribosyl)-AMP  (cytosol)
   Genes: FFA61_RS04190 [WP_005963674_1]

5. Phosphoribosyl-AMP cyclohydrolase (PRAMPC), EC 3.5.4.19
   H2O + 1-(5-Phosphoribosyl)-AMP → 1-(5-Phosphoribosyl)-5-[(5-phosphoribosylamino)methylideneamino]imidazole-4-carboxamide  (cytosol)
   Genes: hisI [WP_005963847_1]

6. 1-(5-phosphoribosyl)-5-[(5-phosphoribosylamino)methylideneamino)imidazole-4-carboxamide isomerase (PRMICI), EC 5.3.1.16
   1-(5-Phosphoribosyl)-5-[(5-phosphoribosylamino)methylideneamino]imidazole-4-carboxamide ⇌ 5-[(5-phospho-1-deoxyribulos-1-ylamino)methylideneamino]-1-(5-phosphoribosyl)imidazole-4-carboxamide  (cytosol)
   Genes: priA [WP_005961632_1]

7. Imidazole-glycerol-3-phosphate synthase (IG3PS), EC 4.1.3.-
   L-Glutamine + 5-[(5-phospho-1-deoxyribulos-1-ylamino)methylideneamino]-1-(5-phosphoribosyl)imidazole-4-carboxamide → 5-Amino-1-(5-Phospho-D-ribosyl)imidazole-4-carboxamide + D-erythro-1-(Imidazol-4-yl)glycerol 3-phosphate + L-Glutamate + H+  (cytosol)
   Genes: hisF [WP_005963639_1]

8. Imidazoleglycerol-phosphate dehydratase (IGPDH), EC 4.2.1.19
   D-erythro-1-(Imidazol-4-yl)glycerol 3-phosphate → H2O + 3-(Imidazol-4-yl)-2-oxopropyl phosphate  (cytosol)
   Genes: hisB [WP_005961638_1]

9. Histidinol-phosphate transaminase (HSTPT), EC 2.6.1.9
   L-Glutamate + 3-(Imidazol-4-yl)-2-oxopropyl phosphate → 2-Oxoglutarate + L-Histidinol phosphate  (cytosol)
   Genes: FFA61_RS03305 [WP_005961640_1] or hisC [WP_005962550_1]

10. Histidinol-phosphatase (HISTP), EC 3.1.3.15
   H2O + L-Histidinol phosphate → L-Histidinol + Phosphate  (cytosol)
   Genes: WP_005964108.1

11. Histidinol dehydrogenase (HISTD), EC 1.1.1.23
   H2O + L-Histidinol + 2 NAD+ → 3 H+ + L-Histidine + 2 NADH  (cytosol)
   Genes: hisD [WP_005961642_1]

Genes: hisG, hisD, WP_005964108.1, FFA61_RS03305, hisC, hisF, hisB, hisI, FFA61_RS04190, priA, FFA61_RS06585